Path2Models BMID000000141939: Tryptophan metabolism
Organism: Actinosynnema mirum (strain ATCC 29888 / DSM 43827 / NBRC 14064 / IMRU 3971)
19 reactions and 47 genes.
The model assigns no subsystems; reactions are grouped by the KEGG pathway of their KEGG reaction, so a group may be only a fragment of its pathway. Arrows are two-way because the pipeline did not curate directions.

reaction | equation | compartment | EC | gene rule | PMID
MNXR1863_i: (S)-3-Hydroxybutanoyl-CoA hydro-lyase | H2O + crotonoyl-CoA(4-) ⇌ (S)-3-hydroxybutanoyl-CoA(4-) | intracellular | 4.2.1.-, 4.2.1.116, 4.2.1.17, 4.2.1.55 | Amir_3165 or Amir_4372 or Amir_5669 or Amir_6065 or Amir_6226 or Amir_6663 or MetaCyc_GH7R_806_MONOMER or MetaCyc_GH7R_1258_MONOMER or MetaCyc_GH7R_1797_MONOMER or MetaCyc_GH7R_1806_MONOMER or MetaCyc_GH7R_3212_MONOMER or MetaCyc_GH7R_5187_MONOMER or MetaCyc_GH7R_5347_MONOMER or MetaCyc_GH7R_5369_MONOMER or MetaCyc_GH7R_5378_MONOMER or MetaCyc_GH7R_6130_MONOMER or MetaCyc_GH7R_6192_MONOMER or MetaCyc_GH7R_6292_MONOMER or MetaCyc_GH7R_6734_MONOMER | -
MNXR2899_i: (S)-3-Hydroxybutanoyl-CoA:NAD+ oxidoreductase | H(+) + NADH(2-) + acetoacetyl-CoA(4-) ⇌ (S)-3-hydroxybutanoyl-CoA(4-) + NAD(+) | intracellular | 1.1.1.157, 1.1.1.211, 1.1.1.35 | Amir_4372 or Amir_5669 or Amir_0610 or Amir_2073 or Amir_3185 or Amir_3279 | -
MNXR654_i: Indole-3-acetaldehyde:NAD+ oxidoreductase | H2O + indole-3-acetaldehyde + NAD(+) ⇌ 2 H(+) + NADH(2-) + indole-3-acetate | intracellular | 1.2.1.3 | Amir_1089 | -
MNXR55042_i: Indole-3-acetamide amidohydrolase | H2O + indole-3-acetamide ⇌ NH4(+) + indole-3-acetate | intracellular | 3.5.1.4 | Amir_3429 or MetaCyc_GH7R_3476_MONOMER or MetaCyc_GH7R_4842_MONOMER or MetaCyc_GH7R_6099_MONOMER | -
MNXR3912_i: 3-Indoleacetonitrile aminohydrolase | H(+) + indole-3-acetonitrile + 2 H2O ⇌ H(+) + NH4(+) + indole-3-acetate | intracellular | 3.5.5.1 | MetaCyc_GH7R_2145_MONOMER or MetaCyc_GH7R_4715_MONOMER or MetaCyc_GH7R_5788_MONOMER | -
MNXR275_i: 5-Hydroxyindoleacetaldehyde:NAD+ oxidoreductase | 2 H(+) + NADH(2-) + (5-hydroxyindol-3-yl)acetate ⇌ (5-hydroxyindol-3-yl)acetaldehyde + H2O + NAD(+) | intracellular | 1.2.1.3 | Amir_1089 | -
MNXR274_i: 5-hydroxyindoleacetaldehyde:oxygen oxidoreductase | H(+) + (5-hydroxyindol-3-yl)acetate + hydrogen peroxide ⇌ (5-hydroxyindol-3-yl)acetaldehyde + H2O + dioxygen | intracellular | 1.2.3.1 | Amir_1089 | -
MNXR46091_i: R02670 | 2 H(+) + 2 hydrogen peroxide + 2 superoxide + Cinnavalininate ⇌ 2 3-hydroxyanthranilate + 4 dioxygen | intracellular | 1.11.1.21, 1.11.1.6 | Amir_0222 or Amir_2517 or Amir_4417 or Amir_4193 | -
MNXR2978_i: 3-Hydroxy-L-kynurenine hydrolase | H2O + 3-hydroxy-L-kynurenine zwitterion ⇌ H(+) + L-alanine zwitterion + 3-hydroxyanthranilate | intracellular | 3.7.1.3 | Amir_0265 or Amir_2025 or MetaCyc_GH7R_279_MONOMER | -
MNXR153_i: 3-Hydroxyanthranilate:oxygen 3,4-oxidoreductase (decyclizing) | H(+) + cis,cis-2-amino-3-(3-oxoprop-1-enyl)but-2-enedioate ⇌ 3-hydroxyanthranilate + dioxygen | intracellular | 1.13.11.6 | - | -
MNXR5138_i: L-tryptophan:oxygen 2,3-oxidoreductase (decyclizing) | dioxygen + L-tryptophan zwitterion ⇌ N-formyl-L-kynurenine zwitterion | intracellular | 1.13.11.11, 1.13.11.52 | Amir_0266 or Amir_2024 | -
MNXR3226_i: Formylkynurenine hydrolase | H(+) + N-formylanthranilate + L-alanine zwitterion ⇌ N-formyl-L-kynurenine zwitterion + H2O | intracellular | 3.7.1.3 | Amir_0265 or Amir_2025 | -
MNXR3185_i: L-Kynurenine,NADPH:oxygen oxidoreductase (3-hydroxylating) | H2O + NADP(+) + 3-hydroxy-L-kynurenine zwitterion ⇌ H(+) + L-kynurenine zwitterion + dioxygen + NADPH | intracellular | 1.14.13.9 | - | -
MNXR3184_i: L-Kynurenine hydrolase | H2O + L-kynurenine zwitterion ⇌ H(+) + anthranilate + L-alanine zwitterion | intracellular | 3.7.1.3 | Amir_0265 or Amir_2025 or MetaCyc_GH7R_279_MONOMER | -
MNXR341_i: Acetyl-CoA:acetyl-CoA C-acetyltransferase | CoA + acetoacetyl-CoA(4-) ⇌ 2 acetyl-CoA(4-) | intracellular | 2.3.1.16, 2.3.1.9 | Amir_0699 or Amir_4371 or Amir_5668 or Amir_6104 or Amir_6972 | -
MNXR279_i: 5-Hydroxykynurenamine decarboxy-lyase | H(+) + 5-hydroxy-L-kynurenine ⇌ CO(2) + 5-hydroxykynurenamine | intracellular | 4.1.1.28 | Amir_5685 | -
MNXR272_i: 5-Hydroxy-L-tryptophan decarboxy-lyase | H(+) + 5-hydroxy-L-tryptophan zwitterion ⇌ CO(2) + serotonin | intracellular | 4.1.1.28 | Amir_5685 or MetaCyc_GH7R_5747_MONOMER | -
MNXR3344_i: L-Tryptophan decarboxy-lyase | H(+) + L-tryptophan zwitterion ⇌ CO(2) + tryptaminium | intracellular | 4.1.1.28 | Amir_5685 or MetaCyc_GH7R_5747_MONOMER | -
MNXR4558_i: R04293 | H2O + quinolinate(2-) ⇌ cis,cis-2-amino-3-(3-oxoprop-1-enyl)but-2-enedioate | intracellular | - | - | -